jmc_AM1_KO (jeremymchacon/comets_protocols): Transport, extracellular
Organism: an organism or community that the file does not name
10 reactions.
The model file names no subsystems; reactions are grouped by the subsystem or pathway that their identifiers have in BiGG, VMH, KEGG or MetaCyc, so a group may be only a fragment of its pathway.

reaction | equation | compartment | EC | gene rule | PMID
CO2 transporter via diffusion | CO2 [extracellular space] <=> CO2 [cytosol] | several | - | - | -
Deoxycytidine transport in via proton symport | Deoxycytidine [extracellular space] + H+ [extracellular space] => Deoxycytidine [cytosol] + H+ [cytosol] | several | - | - | -
Deoxyuridine transport in via proton symport | Deoxyuridine [extracellular space] + H+ [extracellular space] => Deoxyuridine [cytosol] + H+ [cytosol] | several | - | - | -
Uridine transport in via proton symport | Uridine [extracellular space] + H+ [extracellular space] => H+ [cytosol] + Uridine [cytosol] | several | - | - | -
Ammonia reversible transport | Ammonium [cytosol] => Ammonium [extracellular space] | several | - | - | -
O2 transport  diffusion | O2 [extracellular space] <=> O2 [cytosol] | several | - | - | -
Urea transport via facilitate diffusion | Urea CH4N2O [extracellular space] <=> Urea CH4N2O [cytosol] | several | - | - | -
Xanthine reversible transport | Xanthine [extracellular space] <=> Xanthine [cytosol] | several | - | - | -
Formate transport via diffusion | Formate [extracellular space] <=> Formate [cytosol] | several | - | - | -
OXFOt4 | Oxalate [extracellular space] + Formate [cytosol] <=> Oxalate [cytosol] + Formate [extracellular space] | several | - | - | -